# Bacterial secretion system - Chryseobacterium sp. T16E-39
KEGG pathway chry03070
Organism: Chryseobacterium sp. T16E-39 (Prokaryotes > Bacteria > Bacteroidota > Chryseobacterium)
The steps and any description are KEGG's general ones. This genome's genes are matched to them by orthology.
Class: Environmental Information Processing > Membrane transport

Gram-negative bacteria secrete a wide range of proteins whose functions include biogenesis of organelles, such as pilli and flagella, nutrient acquisition, virulence, and efflux of drugs and other toxins. Six distinct secretion systems have been shown to mediate protein export through the inner and outer membranes of Gram-negative bacteria. These pathways are highly conserved throughout the Gram-negative bacterial species. In Gram-positive bacteria, secreted proteins are commonly translocated across the single membrane by the Sec pathway or the two-arginine (Tat) pathway.

Genes
CEY12_19800: transporter [K12340]
CEY12_00920: hypothetical protein [K12340]
CEY12_14745: transporter [K12340]
CEY12_08170: transporter [K12340]
CEY12_00040: hypothetical protein [K12340]
CEY12_05080: hypothetical protein [K12340]
CEY12_05340: transporter [K12340]
CEY12_02455: transporter [K12340]
CEY12_15400: transporter [K12340]
CEY12_00320: protein translocase subunit SecDF [K12257]
secE (CEY12_11690): preprotein translocase subunit SecE [K03073]
CEY12_19075: preprotein translocase subunit SecG [K03075]
CEY12_16760: preprotein translocase subunit SecY [K03076]
yajC (CEY12_12020): preprotein translocase subunit YajC [K03210]
CEY12_11135: membrane protein insertase YidC [K03217]
secA (CEY12_13850): preprotein translocase subunit SecA [K03070; EC 7.4.2.8]
CEY12_10545: signal recognition particle-docking protein FtsY [K03110]
CEY12_05015: signal recognition particle protein [K03106; EC 3.6.5.4]
CEY12_17245: twin-arginine translocase TatA/TatE family subunit [K03116]
tatC (CEY12_05415): twin-arginine translocase subunit TatC [K03118]
CEY12_17165: Vgr family protein [K11904]
CEY12_05860: Vgr family protein [K11904]
CEY12_19410: Vgr family protein [K11904]
